Gut microbiome atlas model msp_0562: Vitamin B6 metabolism
Organism: Enorma massiliensis (metagenomic species pangenome msp_0562)
7 reactions.
The model file names no subsystems; reactions are grouped by the subsystem or pathway that their identifiers have in BiGG, VMH, KEGG or MetaCyc, so a group may be only a fragment of its pathway.

1. ATP:pyridoxal 5'-phosphotransferase, EC 2.7.1.35
   ATP + Pyridoxal -> ADP + Pyridoxal phosphate  (cytosol)

2. Pyridoxine:NADP+ 4-oxidoreductase, EC 1.1.1.65
   NADPH + H+ + Pyridoxal -> NADP + Pyridoxol  (cytosol)

3. ATP:pyridoxal 5'-phosphotransferase, EC 2.7.1.35
   ATP + Pyridoxol -> ADP + Pyridoxine phosphate  (cytosol)

4. ATP:pyridoxal 5'-phosphotransferase, EC 2.7.1.35
   ATP + PM -> ADP + Pyridoxamine phosphate  (cytosol)

5. 4-phospho-D-erythronate:NAD+ 2-oxidoreductase, EC 1.1.1.290
   NAD + 4-Phosphoerythronate <-> NADH + H+ + 2-Oxo-3-hydroxy-4-phosphobutanoate  (cytosol)

6. O-Phospho-4-hydroxy-L-threonine:2-oxoglutarate aminotransferase, EC 2.6.1.52
   2-Oxoglutarate + 4-(Phosphonooxy)-threonine <-> L-Glutamate + 2-Oxo-3-hydroxy-4-phosphobutanoate  (cytosol)

7. O-Phospho-4-hydroxy-L-threonine phospho-lyase (adding water), EC 4.2.3.1
   H2O + 4-(Phosphonooxy)-threonine -> Phosphate + H+ + 4-Hydroxy-L-threonine  (cytosol)